One subsystem of Roseibium_suaedae (AuReMe/HoloInteract), a genome-scale metabolic model of Roseibium suaedae: 3 reactions and 3 genes.

reaction | equation | compartment | EC | gene rule | PMID
N-acetylmuramoyl-L-alanine amidase | GlcNAc-1,6-anhMurNAc-L-Ala-γ-D-Glu-DAP-D-Ala + H2O => N-acetyl-β-D-glucosamine-1,6-anhydro-N-acetyl-β-D-muramate + L-alanyl-γ-D-glutamyl-meso-2,6-diaminopimeloyl-D-alanine | cytosol | - | BUA94_RS07465 | -
beta-N-acetylhexosaminidase | N-acetyl-β-D-glucosamine-1,6-anhydro-N-acetyl-β-D-muramate + H2O => N-acetyl-β-D-glucosamine + 1,6-anhydro-N-acetyl-β-muramate | cytosol | - | BUA94_RS15200 | -
anhydro-N-acetylmuramic acid kinase | ATP + 1,6-anhydro-N-acetyl-β-muramate + H2O => N-acetyl-D-muramate 6-phosphate + ADP + H+ | cytosol | - | BUA94_RS02365 | -

Genes: BUA94_RS02365, BUA94_RS07465, BUA94_RS15200

Subsystem: peptidoglycan recycling II